907262.3 (emmamglass/bacterialvaginosis_interactions): Primary bile acid biosynthesis
Organism: Gardnerella vaginalis 41V
4 reactions and 1 gene.
The model file names no subsystems; reactions are grouped by the subsystem or pathway that their identifiers have in BiGG, VMH, KEGG or MetaCyc, so a group may be only a fragment of its pathway.
Identifiers like metg:HT051_02635 are KEGG genes, often of other species, which seem to stand in for this genome's matching genes.

1. Glycochenodeoxycholate amidohydrolase, EC 3.5.1.24
   Glycochenodeoxycholate + H2O <-> Chenodiol + Glycine  (cytosol)
   Genes: metg:HT051_02635

2. Glycocholate amidohydrolase, EC 3.5.1.24
   Glycocholate + H2O <-> Cholate + Glycine  (cytosol)
   Genes: metg:HT051_02635

3. Taurocholate amidohydrolase, EC 3.5.1.24
   Taurocholate + H2O <-> Taurine + Cholate  (cytosol)
   Genes: metg:HT051_02635

4. chenodeoxycholoyltaurine amidohydrolase, EC 3.5.1.24, 3.5.1.74
   Taurochenodeoxycholate + H2O <-> Taurine + Chenodiol  (cytosol)
   Genes: metg:HT051_02635